Biosynthesis of secondary metabolites - Streptomyces liangshanensis (part 1 of 3)
KEGG pathway slia01110
Organism: Streptomyces liangshanensis (Prokaryotes > Bacteria > Actinomycetota > Streptomyces)
Projected from a reference pathway through KEGG orthologs, so not all of it need apply to this organism.
Class: Pathway map

## Valine/isoleucine biosynthesis, pyruvate => valine / 2-oxobutanoate => isoleucine (module M00019, complete in this genome)
1) Pyruvate <=> (S)-2-Acetolactate. (S)-2-Acetolactate + CO2 <=> 2 Pyruvate (R00226, EC 2.2.1.6). Catalysed by acetolactate synthase I/II/III large subunit: HA039_02675, HA039_09455, HA039_22815; acetolactate synthase I/III small subunit: ilvN (HA039_02680), ilvN (HA039_09450).
2) (S)-2-Acetolactate <=> 3-Hydroxy-3-methyl-2-oxobutanoic acid (R05071, EC 1.1.1.86). Catalysed by ketol-acid reductoisomerase: HA039_00855, ilvC (HA039_02685), ilvC (HA039_09445).
3) 3-Hydroxy-3-methyl-2-oxobutanoic acid <=> (R)-2,3-Dihydroxy-3-methylbutanoate. (R)-2,3-Dihydroxy-3-methylbutanoate + NADP+ <=> 3-Hydroxy-3-methyl-2-oxobutanoic acid + NADPH + H+ (R04440, EC 1.1.1.86). Catalysed by ketol-acid reductoisomerase: HA039_00855, ilvC.
Alternative to steps 2-3: (S)-2-Acetolactate => (R)-2,3-Dihydroxy-3-methylbutanoate. (R)-2,3-Dihydroxy-3-methylbutanoate + NADP+ <=> (S)-2-Acetolactate + NADPH + H+ (R04439, EC 1.1.1.86). Catalysed by ketol-acid reductoisomerase: HA039_00855, ilvC.
4) (R)-2,3-Dihydroxy-3-methylbutanoate <=> 3-Methyl-2-oxobutanoic acid. (R)-2,3-Dihydroxy-3-methylbutanoate <=> 3-Methyl-2-oxobutanoic acid + H2O (R04441, EC 4.2.1.9). Catalysed by dihydroxy-acid dehydratase: ilvD (HA039_14480).
5) 3-Methyl-2-oxobutanoic acid <=> L-Valine. L-Valine + 2-Oxoglutarate <=> 3-Methyl-2-oxobutanoic acid + L-Glutamate (R01214, EC 2.6.1.42). Catalysed by branched-chain amino acid aminotransferase: HA039_09405, HA039_28540.
6) New starting compound: 2-Oxobutanoate <=> (S)-2-Aceto-2-hydroxybutanoate. Pyruvate + 2-Oxobutanoate <=> (S)-2-Aceto-2-hydroxybutanoate + CO2 (R08648, EC 2.2.1.6). Catalysed by acetolactate synthase I/II/III large subunit: HA039_02675, HA039_09455, HA039_22815; acetolactate synthase I/III small subunit: ilvN.
7) (S)-2-Aceto-2-hydroxybutanoate <=> (R)-3-Hydroxy-3-methyl-2-oxopentanoate (R05069, EC 1.1.1.86). Catalysed by ketol-acid reductoisomerase: HA039_00855, ilvC.
8) (R)-3-Hydroxy-3-methyl-2-oxopentanoate <=> (R)-2,3-Dihydroxy-3-methylpentanoate. (R)-2,3-Dihydroxy-3-methylpentanoate + NADP+ <=> (R)-3-Hydroxy-3-methyl-2-oxopentanoate + NADPH + H+ (R05068, EC 1.1.1.86). Catalysed by ketol-acid reductoisomerase: HA039_00855, ilvC.
9) (R)-2,3-Dihydroxy-3-methylpentanoate <=> (S)-3-Methyl-2-oxopentanoic acid. (R)-2,3-Dihydroxy-3-methylpentanoate <=> (S)-3-Methyl-2-oxopentanoic acid + H2O (R05070, EC 4.2.1.9). Catalysed by dihydroxy-acid dehydratase: ilvD.
10) (S)-3-Methyl-2-oxopentanoic acid <=> L-Isoleucine. L-Isoleucine + 2-Oxoglutarate <=> (S)-3-Methyl-2-oxopentanoic acid + L-Glutamate (R02199, EC 2.6.1.42). Catalysed by branched-chain amino acid aminotransferase: HA039_09405, HA039_28540.

## Histidine biosynthesis, PRPP => histidine (module M00026, complete in this genome)
1) 5-Phospho-alpha-D-ribose 1-diphosphate <=> 1-(5-Phospho-D-ribosyl)-ATP. 1-(5-Phospho-D-ribosyl)-ATP + Diphosphate <=> ATP + 5-Phospho-alpha-D-ribose 1-diphosphate (R01071, EC 2.4.2.17). Catalysed by ATP phosphoribosyltransferase: HA039_29010.
2) 1-(5-Phospho-D-ribosyl)-ATP <=> Phosphoribosyl-AMP. 1-(5-Phospho-D-ribosyl)-ATP + H2O <=> Phosphoribosyl-AMP + Diphosphate (R04035, EC 3.6.1.31). Catalysed by phosphoribosyl-ATP pyrophosphohydrolase: HA039_29005.
3) Phosphoribosyl-AMP <=> 5-(5-Phospho-D-ribosylaminoformimino)-1-(5-phosphoribosyl)-imidazole-4-carboxamide. Phosphoribosyl-AMP + H2O <=> 5-(5-Phospho-D-ribosylaminoformimino)-1-(5-phosphoribosyl)-imidazole-4-carboxamide (R04037, EC 3.5.4.19). Catalysed by phosphoribosyl-AMP cyclohydrolase: hisI (HA039_25840).
4) 5-(5-Phospho-D-ribosylaminoformimino)-1-(5-phosphoribosyl)-imidazole-4-carboxamide <=> N-(5'-Phospho-D-1'-ribulosylformimino)-5-amino-1-(5''-phospho-D-ribosyl)-4-imidazolecarboxamide (R04640, EC 5.3.1.16). Catalysed by phosphoribosyl isomerase A: priA (HA039_25810).
5) N-(5'-Phospho-D-1'-ribulosylformimino)-5-amino-1-(5''-phospho-D-ribosyl)-4-imidazolecarboxamide <=> D-erythro-1-(Imidazol-4-yl)glycerol 3-phosphate. N-(5'-Phospho-D-1'-ribulosylformimino)-5-amino-1-(5''-phospho-D-ribosyl)-4-imidazolecarboxamide + L-Glutamine <=> D-erythro-1-(Imidazol-4-yl)glycerol 3-phosphate + 1-(5'-Phosphoribosyl)-5-amino-4-imidazolecarboxamide + L-Glutamate (R04558, EC 4.3.2.10). Catalysed by imidazole glycerol-phosphate synthase subunit HisF: hisF (HA039_25820); imidazole glycerol-phosphate synthase subunit HisH: hisH (HA039_25805).
6) D-erythro-1-(Imidazol-4-yl)glycerol 3-phosphate <=> 3-(Imidazol-4-yl)-2-oxopropyl phosphate. D-erythro-1-(Imidazol-4-yl)glycerol 3-phosphate <=> 3-(Imidazol-4-yl)-2-oxopropyl phosphate + H2O (R03457, EC 4.2.1.19). Catalysed by imidazoleglycerol-phosphate dehydratase: hisB (HA039_25795).
7) 3-(Imidazol-4-yl)-2-oxopropyl phosphate <=> L-Histidinol phosphate. L-Histidinol phosphate + 2-Oxoglutarate <=> 3-(Imidazol-4-yl)-2-oxopropyl phosphate + L-Glutamate (R03243, EC 2.6.1.9). Catalysed by histidinol-phosphate aminotransferase: hisC (HA039_17340), HA039_25790, HA039_26660.
8) L-Histidinol phosphate <=> L-Histidinol. L-Histidinol phosphate + H2O <=> L-Histidinol + Orthophosphate (R03013, EC 3.1.3.15). Catalysed by histidinol-phosphatase: hisN (HA039_10965).
9) L-Histidinol <=> L-Histidinal. L-Histidinol + NAD+ <=> L-Histidinal + NADH + H+ (R03012, EC 1.1.1.23). Catalysed by histidinol dehydrogenase: hisD (HA039_25785).
10) L-Histidinal <=> L-Histidine. L-Histidinal + H2O + NAD+ <=> L-Histidine + NADH + H+ (R01163, EC 1.1.1.23). Catalysed by histidinol dehydrogenase: hisD.

## Heme biosynthesis, plants and bacteria, glutamate => heme (module M00121, complete in this genome)
1) L-Glutamate <=> L-Glutamyl-tRNA(Glu). tRNA(Glu) + L-Glutamate + ATP <=> L-Glutamyl-tRNA(Glu) + Diphosphate + AMP (R05578, EC 6.1.1.17). Catalysed by glutamyl-tRNA synthetase: HA039_09290.
2) L-Glutamyl-tRNA(Glu) <=> (S)-4-Amino-5-oxopentanoate. L-Glutamyl-tRNA(Glu) + NADPH + H+ <=> (S)-4-Amino-5-oxopentanoate + tRNA(Glu) + NADP+ (R04109, EC 1.2.1.70). Catalysed by glutamyl-tRNA reductase: HA039_14335.
3) (S)-4-Amino-5-oxopentanoate <=> 5-Aminolevulinate. 5-Aminolevulinate <=> (S)-4-Amino-5-oxopentanoate (R02272, EC 5.4.3.8). Catalysed by glutamate-1-semialdehyde 2,1-aminomutase: hemL (HA039_14120), HA039_21005.
4) 5-Aminolevulinate <=> Porphobilinogen. 2 5-Aminolevulinate <=> Porphobilinogen + 2 H2O (R00036, EC 4.2.1.24). Catalysed by porphobilinogen synthase: hemB (HA039_14320).
5) Porphobilinogen <=> Hydroxymethylbilane. 4 Porphobilinogen + H2O <=> Hydroxymethylbilane + 4 Ammonia (R00084, EC 2.5.1.61). Catalysed by hydroxymethylbilane synthase: hemC (HA039_14330), hemC (HA039_31780).
6) Hydroxymethylbilane <=> Uroporphyrinogen III. Hydroxymethylbilane <=> Uroporphyrinogen III + H2O (R03165, EC 4.2.1.75). Catalysed by uroporphyrinogen-III synthase: HA039_21890; uroporphyrinogen III methyltransferase / synthase: HA039_14325.
7) Uroporphyrinogen III <=> Coproporphyrinogen III. Uroporphyrinogen III <=> Coproporphyrinogen III + 4 CO2 (R03197, EC 4.1.1.37). Catalysed by uroporphyrinogen decarboxylase: hemE (HA039_06980).
8) Coproporphyrinogen III <=> Protoporphyrinogen IX. Coproporphyrinogen III + 2 S-Adenosyl-L-methionine <=> Protoporphyrinogen IX + 2 CO2 + 2 L-Methionine + 2 5'-Deoxyadenosine (R06895, EC 1.3.98.3). Catalysed by oxygen-independent coproporphyrinogen III oxidase: HA039_04235.
9) Protoporphyrinogen IX <=> Protoporphyrin. Protoporphyrinogen IX + 3 Oxygen <=> Protoporphyrin + 3 Hydrogen peroxide (R03222, EC 1.3.3.4). Catalysed by protoporphyrinogen/coproporphyrinogen III oxidase: hemG (HA039_06965).
10) Protoporphyrin <=> Heme. Protoporphyrin + Fe2+ <=> Heme + 2 H+ (R00310, EC 4.98.1.1). Catalysed by protoporphyrin/coproporphyrin ferrochelatase: HA039_07925.

## Riboflavin biosynthesis, plants and bacteria, GTP => riboflavin/FMN/FAD (module M00125, complete in this genome)
1) GTP <=> 2,5-Diamino-6-(5-phospho-D-ribosylamino)pyrimidin-4(3H)-one. GTP + 4 H2O <=> Formate + 2,5-Diamino-6-(5-phospho-D-ribosylamino)pyrimidin-4(3H)-one + 2 Orthophosphate (R00425, EC 3.5.4.25). Catalysed by GTP cyclohydrolase II: ribA (HA039_16300); 3,4-dihydroxy 2-butanone 4-phosphate synthase / GTP cyclohydrolase II: ribA (HA039_16300), HA039_28995.
2) 2,5-Diamino-6-(5-phospho-D-ribosylamino)pyrimidin-4(3H)-one <=> 5-Amino-6-(5'-phosphoribosylamino)uracil. 2,5-Diamino-6-(5-phospho-D-ribosylamino)pyrimidin-4(3H)-one + H2O <=> 5-Amino-6-(5'-phosphoribosylamino)uracil + Ammonia (R03459, EC 3.5.4.26). Catalysed by diaminohydroxyphosphoribosylaminopyrimidine deaminase / 5-amino-6-(5-phosphoribosylamino)uracil reductase: HA039_16290, ribD (HA039_28980).
3) 5-Amino-6-(5'-phosphoribosylamino)uracil <=> 5-Amino-6-(5'-phospho-D-ribitylamino)uracil. 5-Amino-6-(5'-phospho-D-ribitylamino)uracil + NADP+ <=> 5-Amino-6-(5'-phosphoribosylamino)uracil + NADPH + H+ (R03458, EC 1.1.1.193). Catalysed by diaminohydroxyphosphoribosylaminopyrimidine deaminase / 5-amino-6-(5-phosphoribosylamino)uracil reductase: HA039_16290, ribD.
4) 5-Amino-6-(5'-phospho-D-ribitylamino)uracil <=> 5-Amino-6-(1-D-ribitylamino)uracil. 5-Amino-6-(5'-phospho-D-ribitylamino)uracil + H2O <=> 5-Amino-6-(1-D-ribitylamino)uracil + Orthophosphate (R07280, EC 3.1.3.104). Catalysed by FMN hydrolase / 5-amino-6-(5-phospho-D-ribitylamino)uracil phosphatase: HA039_18255.
5) New starting compound: D-Ribulose 5-phosphate <=> L-3,4-Dihydroxybutan-2-one 4-phosphate. D-Ribulose 5-phosphate <=> L-3,4-Dihydroxybutan-2-one 4-phosphate + Formate (R07281, EC 4.1.99.12). Catalysed by 3,4-dihydroxy 2-butanone 4-phosphate synthase / GTP cyclohydrolase II: ribA, HA039_28995.
6) 5-Amino-6-(1-D-ribitylamino)uracil + L-3,4-Dihydroxybutan-2-one 4-phosphate <=> 6,7-Dimethyl-8-(D-ribityl)lumazine. 5-Amino-6-(1-D-ribitylamino)uracil + L-3,4-Dihydroxybutan-2-one 4-phosphate <=> 6,7-Dimethyl-8-(D-ribityl)lumazine + 2 H2O + Orthophosphate (R04457, EC 2.5.1.78). Catalysed by 6,7-dimethyl-8-ribityllumazine synthase: HA039_29000.
7) 6,7-Dimethyl-8-(D-ribityl)lumazine <=> Riboflavin. 2 6,7-Dimethyl-8-(D-ribityl)lumazine <=> Riboflavin + 5-Amino-6-(1-D-ribitylamino)uracil (R00066, EC 2.5.1.9). Catalysed by riboflavin synthase: HA039_28985.
8) Riboflavin <=> FMN. ATP + Riboflavin <=> ADP + FMN (R00549, EC 2.7.1.26). Catalysed by riboflavin kinase / FMN adenylyltransferase: HA039_08705.
9) FMN <=> FAD. ATP + FMN <=> Diphosphate + FAD (R00161, EC 2.7.7.2). Catalysed by riboflavin kinase / FMN adenylyltransferase: HA039_08705.

## C5 isoprenoid biosynthesis, non-mevalonate pathway (module M00096, complete in this genome)
1) D-Glyceraldehyde 3-phosphate + Pyruvate <=> 1-Deoxy-D-xylulose 5-phosphate. Pyruvate + D-Glyceraldehyde 3-phosphate <=> 1-Deoxy-D-xylulose 5-phosphate + CO2 (R05636, EC 2.2.1.7). Catalysed by 1-deoxy-D-xylulose-5-phosphate synthase: HA039_07030.
2) 1-Deoxy-D-xylulose 5-phosphate <=> 2-C-Methyl-D-erythritol 4-phosphate. 2-C-Methyl-D-erythritol 4-phosphate + NADP+ <=> 1-Deoxy-D-xylulose 5-phosphate + NADPH + H+ (R05688, EC 1.1.1.267). Catalysed by 1-deoxy-D-xylulose-5-phosphate reductoisomerase: HA039_08785.
3) 2-C-Methyl-D-erythritol 4-phosphate <=> 4-(Cytidine 5'-diphospho)-2-C-methyl-D-erythritol. 2-C-Methyl-D-erythritol 4-phosphate + CTP <=> 4-(Cytidine 5'-diphospho)-2-C-methyl-D-erythritol + Diphosphate (R05633, EC 2.7.7.60). Catalysed by 2-C-methyl-D-erythritol 4-phosphate cytidylyltransferase: HA039_19065.
4) 4-(Cytidine 5'-diphospho)-2-C-methyl-D-erythritol <=> 2-Phospho-4-(cytidine 5'-diphospho)-2-C-methyl-D-erythritol. 4-(Cytidine 5'-diphospho)-2-C-methyl-D-erythritol + ATP <=> 2-Phospho-4-(cytidine 5'-diphospho)-2-C-methyl-D-erythritol + ADP (R05634, EC 2.7.1.148). Catalysed by 4-diphosphocytidyl-2-C-methyl-D-erythritol kinase: HA039_20840.
5) 2-Phospho-4-(cytidine 5'-diphospho)-2-C-methyl-D-erythritol <=> 2-C-Methyl-D-erythritol 2,4-cyclodiphosphate. 2-Phospho-4-(cytidine 5'-diphospho)-2-C-methyl-D-erythritol <=> 2-C-Methyl-D-erythritol 2,4-cyclodiphosphate + CMP (R05637, EC 4.6.1.12). Catalysed by 2-C-methyl-D-erythritol 2,4-cyclodiphosphate synthase: HA039_19070.
6) 2-C-Methyl-D-erythritol 2,4-cyclodiphosphate <=> 1-Hydroxy-2-methyl-2-butenyl 4-diphosphate. 2-C-Methyl-D-erythritol 2,4-cyclodiphosphate + 2 Reduced ferredoxin <=> 1-Hydroxy-2-methyl-2-butenyl 4-diphosphate + H2O + 2 Oxidized ferredoxin (R08689, EC 1.17.7.1). Catalysed by (E)-4-hydroxy-3-methylbut-2-enyl-diphosphate synthase: ispG (HA039_08775). Alternatively: 1-Hydroxy-2-methyl-2-butenyl 4-diphosphate + H2O + Oxidized flavodoxin <=> 2-C-Methyl-D-erythritol 2,4-cyclodiphosphate + Reduced flavodoxin (R10859, EC 1.17.7.3). Catalysed by (E)-4-hydroxy-3-methylbut-2-enyl-diphosphate synthase: ispG.
7) 1-Hydroxy-2-methyl-2-butenyl 4-diphosphate <=> Isopentenyl diphosphate. 1-Hydroxy-2-methyl-2-butenyl 4-diphosphate + 2 Reduced ferredoxin + 2 H+ <=> Isopentenyl diphosphate + 2 Oxidized ferredoxin + H2O (R05884, EC 1.17.7.4). Catalysed by 4-hydroxy-3-methylbut-2-en-1-yl diphosphate reductase: HA039_11625, HA039_14550.
8) Isopentenyl diphosphate <=> Dimethylallyl diphosphate (R01123, EC 5.3.3.2). Catalysed by isopentenyl-diphosphate Delta-isomerase: idi (HA039_04360).

## Type II polyketide backbone biosynthesis, acyl-CoA + malonyl-CoA => polyketide (module M00778, complete in this genome)
1) Malonyl-CoA <=> 3,5,7,9,11,13,15-Heptaoxo-hexadecanoyl-[acp]. 8 Malonyl-CoA + Acyl-carrier protein <=> 3,5,7,9,11,13,15-Heptaoxo-hexadecanoyl-[acp] + 8 CO2 + 8 CoA (R09258, EC 2.3.1.-). Catalysed by minimal PKS ketosynthase (KS/KS alpha): HA039_05715; minimal PKS chain-length factor (CLF/KS beta): HA039_05720; minimal PKS acyl carrier protein: HA039_05730.
2) 3,5,7,9,11,13,15-Heptaoxo-hexadecanoyl-[acp] <=> 7,9,12-Octaketide intermediate 1 (R09259). Catalysed by minimal PKS ketosynthase (KS/KS alpha): HA039_05715; minimal PKS chain-length factor (CLF/KS beta): HA039_05720; minimal PKS acyl carrier protein: HA039_05730.
3) 7,9,12-Octaketide intermediate 1 <=> 7,9,12-Octaketide intermediate 2. 7,9,12-Octaketide intermediate 1 + NADPH + H+ <=> 7,9,12-Octaketide intermediate 2 + NADP+ (R09262, EC 1.1.1.-). Catalysed by ketoreductase: fabG (HA039_01270), HA039_05700.
4) 7,9,12-Octaketide intermediate 2 <=> 7,9,12-Octaketide intermediate 3. Reaction R09265. No gene is listed for this step.
5) 7,9,12-Octaketide intermediate 3 <=> Octaketide bicyclic intermediate. 7,9,12-Octaketide intermediate 3 <=> Octaketide bicyclic intermediate + H2O (R09305, EC 4.-.-.-). Catalysed by cyclase: HA039_05705, HA039_27610.
6) From the substrate of step 1: Malonamoyl-[acyl-carrier protein] + Malonyl-CoA <=> 18-Carbamoyl-3,5,7,9,11,13,15,17-octaoxooctadecanoyl-[acp]. Malonamoyl-[acyl-carrier protein] + 8 Malonyl-CoA <=> 18-Carbamoyl-3,5,7,9,11,13,15,17-octaoxooctadecanoyl-[acp] + 8 CO2 + 8 CoA (R11516, EC 2.3.1.260). Catalysed by minimal PKS ketosynthase (KS/KS alpha): HA039_05715; minimal PKS chain-length factor (CLF/KS beta): HA039_05720; minimal PKS acyl carrier protein: HA039_05730.
7) 18-Carbamoyl-3,5,7,9,11,13,15,17-octaoxooctadecanoyl-[acp] <=> C-9 Reduced nonaketamide. 18-Carbamoyl-3,5,7,9,11,13,15,17-octaoxooctadecanoyl-[acp] + NADPH + H+ <=> C-9 Reduced nonaketamide + NADP+ (R06642, EC 1.1.1.-). Catalysed by ketoreductase: fabG, HA039_05700.
8) C-9 Reduced nonaketamide <=> Nonaketamide monocyclic intermediate. Reaction R09187. No gene is listed for this step.
9) Nonaketamide monocyclic intermediate <=> Nonaketamide tricyclic intermediate. Reaction R09188. No gene is listed for this step.
10) From the substrate of step 6: Malonyl-CoA <=> 3,5,7,9,11,13,15,17,19-Nonaoxo-eicosanoyl-[acp]. 10 Malonyl-CoA + Acyl-carrier protein <=> 3,5,7,9,11,13,15,17,19-Nonaoxo-eicosanoyl-[acp] + 10 CO2 + 10 CoA (R06643, EC 2.3.1.235, 2.3.1.-). Catalysed by minimal PKS ketosynthase (KS/KS alpha): HA039_05715; minimal PKS chain-length factor (CLF/KS beta): HA039_05720; minimal PKS acyl carrier protein: HA039_05730.
11) 3,5,7,9,11,13,15,17,19-Nonaoxo-eicosanoyl-[acp] => 7,9,12-Decaketide intermediate 1. Reaction R09260. No gene is listed for this step.
12) 7,9,12-Decaketide intermediate 1 <=> 7,9,12-Decaketide intermediate 2. 7,9,12-Decaketide intermediate 1 + NADPH + H+ <=> 7,9,12-Decaketide intermediate 2 + NADP+ (R09263, EC 1.1.1.-). Catalysed by ketoreductase: fabG, HA039_05700.
13) 7,9,12-Decaketide intermediate 2 <=> 7,9,12-Decaketide intermediate 3. Reaction R09266. No gene is listed for this step.
14) 7,9,12-Decaketide intermediate 3 <=> Deoxynogalonate. Reaction R09325. No gene is listed for this step.
15) From the product of step 10: 3,5,7,9,11,13,15,17,19-Nonaoxo-eicosanoyl-[acp] <=> 7,12-Decaketide intermediate 1. 3,5,7,9,11,13,15,17,19-Nonaoxo-eicosanoyl-[acp] <=> 7,12-Decaketide intermediate 1 + H2O (R09268, EC 4.2.1.-). Catalysed by C7-C12 aromatase (ARO/CYC): HA039_05735.
16) 7,12-Decaketide intermediate 1 <=> Decaketide tricyclic intermediate. Reaction R09350. No gene is listed for this step.
17) From the product of step 10: 3,5,7,9,11,13,15,17,19-Nonaoxo-eicosanoyl-[acp] <=> 9,14-Decaketide intermediate 1. Reaction R09269. No gene is listed for this step.

## Siroheme biosynthesis, glutamyl-tRNA => siroheme (module M00846, complete in this genome)
1) L-Glutamyl-tRNA(Glu) <=> (S)-4-Amino-5-oxopentanoate. Reaction R04109 (HA039_14335), as in step 2 of module M00121.
2) (S)-4-Amino-5-oxopentanoate <=> 5-Aminolevulinate. Reaction R02272 (hemL, HA039_21005), as in step 3 of module M00121.
3) 5-Aminolevulinate <=> Porphobilinogen. Reaction R00036 (hemB), as in step 4 of module M00121.
4) Porphobilinogen <=> Hydroxymethylbilane. Reaction R00084 (hemC), as in step 5 of module M00121.
5) Hydroxymethylbilane <=> Uroporphyrinogen III. Reaction R03165 (HA039_21890, HA039_14325), as in step 6 of module M00121.
6) Uroporphyrinogen III <=> Precorrin 2. 2 S-Adenosyl-L-methionine + Uroporphyrinogen III <=> 2 S-Adenosyl-L-homocysteine + Precorrin 2 (R03194, EC 2.1.1.107). Catalysed by uroporphyrin-III C-methyltransferase / precorrin-2 dehydrogenase / sirohydrochlorin ferrochelatase: cobA (HA039_28480); uroporphyrinogen III methyltransferase / synthase: HA039_14325.
7) Precorrin 2 <=> Sirohydrochlorin. Precorrin 2 + NAD+ <=> Sirohydrochlorin + NADH + H+ (R03947, EC 1.3.1.76). Catalysed by uroporphyrin-III C-methyltransferase / precorrin-2 dehydrogenase / sirohydrochlorin ferrochelatase: cobA.
8) Sirohydrochlorin <=> Siroheme. Siroheme + 2 H+ <=> Fe2+ + Sirohydrochlorin (R02864, EC 4.99.1.4). Catalysed by uroporphyrin-III C-methyltransferase / precorrin-2 dehydrogenase / sirohydrochlorin ferrochelatase: cobA.

## Tryptophan biosynthesis, chorismate => tryptophan (module M00023, complete in this genome)
1) Chorismate <=> Anthranilate. Chorismate + Ammonia <=> Anthranilate + Pyruvate + H2O (R00985, EC 4.1.3.27). Catalysed by anthranilate synthase component I: HA039_12495, HA039_20525, HA039_25845; anthranilate synthase component II: HA039_12500, HA039_20530. Alternatively: Chorismate + L-Glutamine <=> Anthranilate + Pyruvate + L-Glutamate (R00986, EC 4.1.3.27). Catalysed by anthranilate synthase component I: HA039_12495, HA039_20525, HA039_25845; anthranilate synthase component II: HA039_12500, HA039_20530.
2) Anthranilate <=> N-(5-Phospho-D-ribosyl)anthranilate. N-(5-Phospho-D-ribosyl)anthranilate + Diphosphate <=> Anthranilate + 5-Phospho-alpha-D-ribose 1-diphosphate (R01073, EC 2.4.2.18). Catalysed by anthranilate phosphoribosyltransferase: HA039_01170, trpD (HA039_20545), trpD (HA039_25365).
3) N-(5-Phospho-D-ribosyl)anthranilate <=> 1-(2-Carboxyphenylamino)-1-deoxy-D-ribulose 5-phosphate (R03509, EC 5.3.1.24). Catalysed by phosphoribosylanthranilate isomerase: HA039_01150; phosphoribosyl isomerase A: priA.
4) 1-(2-Carboxyphenylamino)-1-deoxy-D-ribulose 5-phosphate <=> Indoleglycerol phosphate. 1-(2-Carboxyphenylamino)-1-deoxy-D-ribulose 5-phosphate <=> Indoleglycerol phosphate + CO2 + H2O (R03508, EC 4.1.1.48). Catalysed by indole-3-glycerol phosphate synthase: HA039_01145, trpC (HA039_25865).
5) Indoleglycerol phosphate <=> L-Tryptophan. L-Serine + Indoleglycerol phosphate <=> L-Tryptophan + D-Glyceraldehyde 3-phosphate + H2O (R02722, EC 4.2.1.20). Catalysed by tryptophan synthase alpha chain: trpA (HA039_01165), HA039_25880; tryptophan synthase beta chain: trpB (HA039_25875); tryptophan synthase beta chain: HA039_12520.

## Threonine biosynthesis, aspartate => homoserine => threonine (module M00018, complete in this genome)
1) L-Aspartate <=> 4-Phospho-L-aspartate. ATP + L-Aspartate <=> ADP + 4-Phospho-L-aspartate (R00480, EC 2.7.2.4). Catalysed by aspartate kinase: HA039_15370.
2) 4-Phospho-L-aspartate <=> L-Aspartate 4-semialdehyde. L-Aspartate 4-semialdehyde + Orthophosphate + NADP+ <=> 4-Phospho-L-aspartate + NADPH + H+ (R02291, EC 1.2.1.11). Catalysed by aspartate-semialdehyde dehydrogenase: HA039_15365, HA039_23255.
3) L-Aspartate 4-semialdehyde <=> L-Homoserine. L-Homoserine + NAD+ <=> L-Aspartate 4-semialdehyde + NADH + H+ (R01773, EC 1.1.1.3). Catalysed by homoserine dehydrogenase: HA039_10490. Alternatively: L-Homoserine + NADP+ <=> L-Aspartate 4-semialdehyde + NADPH + H+ (R01775, EC 1.1.1.3). Catalysed by homoserine dehydrogenase: HA039_10490.
4) L-Homoserine <=> O-Phospho-L-homoserine. ATP + L-Homoserine <=> ADP + O-Phospho-L-homoserine (R01771, EC 2.7.1.39). Catalysed by homoserine kinase: HA039_10480.
5) O-Phospho-L-homoserine <=> L-Threonine. O-Phospho-L-homoserine + H2O <=> L-Threonine + Orthophosphate (R01466, EC 4.2.3.1). Catalysed by threonine synthase: HA039_00515, HA039_10485, HA039_19360, HA039_31755.

## Leucine biosynthesis, 2-oxoisovalerate => 2-oxoisocaproate (module M00432, complete in this genome)
1) 3-Methyl-2-oxobutanoic acid + Acetyl-CoA <=> alpha-Isopropylmalate. alpha-Isopropylmalate + CoA <=> Acetyl-CoA + 3-Methyl-2-oxobutanoic acid + H2O (R01213, EC 2.3.3.13). Catalysed by 2-isopropylmalate synthase: HA039_09400, leuA (HA039_16085), leuA (HA039_23815).
2) alpha-Isopropylmalate <=> (2R,3S)-3-Isopropylmalate. alpha-Isopropylmalate <=> 2-Isopropylmaleate + H2O (R03968, EC 4.2.1.33). Catalysed by 3-isopropylmalate/(R)-2-methylmalate dehydratase large subunit: leuC (HA039_09255); 3-isopropylmalate/(R)-2-methylmalate dehydratase small subunit: leuD (HA039_09250). Then: (2R,3S)-3-Isopropylmalate <=> 2-Isopropylmaleate + H2O (R04001, EC 4.2.1.33). Catalysed by 3-isopropylmalate/(R)-2-methylmalate dehydratase large subunit: leuC; 3-isopropylmalate/(R)-2-methylmalate dehydratase small subunit: leuD.
3) (2R,3S)-3-Isopropylmalate => 4-Methyl-2-oxopentanoate. (2R,3S)-3-Isopropylmalate + NAD+ <=> (2S)-2-Isopropyl-3-oxosuccinate + NADH + H+ (R04426, EC 1.1.1.85). Catalysed by 3-isopropylmalate dehydrogenase: HA039_09410. Then: 4-Methyl-2-oxopentanoate + CO2 <=> (2S)-2-Isopropyl-3-oxosuccinate (R01652). Non-enzymatic.

## dTDP-L-Rha biosynthesis, Glc-1P => dTDP-L-Rha (module M00793, complete in this genome)
1) D-Glucose 1-phosphate <=> dTDP-glucose. dTTP + D-Glucose 1-phosphate <=> Diphosphate + dTDP-glucose (R02328, EC 2.7.7.24). Catalysed by glucose-1-phosphate thymidylyltransferase: rfbA (HA039_05800), HA039_23520.
2) dTDP-glucose <=> dTDP-4-oxo-6-deoxy-D-glucose. dTDP-glucose <=> dTDP-4-oxo-6-deoxy-D-glucose + H2O (R06513, EC 4.2.1.46). Catalysed by dTDP-glucose 4,6-dehydratase: rfbB (HA039_23525).
3) dTDP-4-oxo-6-deoxy-D-glucose <=> dTDP-4-dehydro-beta-L-rhamnose (R06514, EC 5.1.3.13). Catalysed by dTDP-4-dehydrorhamnose 3,5-epimerase: rfbC (HA039_23545).
4) dTDP-4-dehydro-beta-L-rhamnose <=> dTDP-L-rhamnose. dTDP-L-rhamnose + NADP+ <=> dTDP-4-dehydro-beta-L-rhamnose + NADPH + H+ (R02777, EC 1.1.1.133). Catalysed by dTDP-4-dehydrorhamnose reductase: rfbD (HA039_23530).

## C10-C20 isoprenoid biosynthesis, bacteria (module M00364, complete in this genome)
1) Dimethylallyl diphosphate + Isopentenyl diphosphate <=> Geranyl diphosphate. Dimethylallyl diphosphate + Isopentenyl diphosphate <=> Diphosphate + Geranyl diphosphate (R01658, EC 2.5.1.1). Catalysed by geranylgeranyl diphosphate synthase, type I: HA039_04295, HA039_10775.
2) Geranyl diphosphate + Isopentenyl diphosphate <=> trans,trans-Farnesyl diphosphate. Geranyl diphosphate + Isopentenyl diphosphate <=> Diphosphate + trans,trans-Farnesyl diphosphate (R02003, EC 2.5.1.10). Catalysed by geranylgeranyl diphosphate synthase, type I: HA039_04295, HA039_10775.
3) trans,trans-Farnesyl diphosphate + Isopentenyl diphosphate <=> Geranylgeranyl diphosphate. trans,trans-Farnesyl diphosphate + Isopentenyl diphosphate <=> Diphosphate + Geranylgeranyl diphosphate (R02061, EC 2.5.1.29). Catalysed by geranylgeranyl diphosphate synthase, type I: HA039_04295, HA039_10775.

## Lysine biosynthesis, DAP aminotransferase pathway, aspartate => lysine (module M00527, partly present)
1) L-Aspartate <=> 4-Phospho-L-aspartate. Reaction R00480 (HA039_15370), as in step 1 of module M00018.
2) 4-Phospho-L-aspartate <=> L-Aspartate 4-semialdehyde. Reaction R02291 (HA039_15365, HA039_23255), as in step 2 of module M00018.
3) L-Aspartate 4-semialdehyde <=> (2S,4S)-4-Hydroxy-2,3,4,5-tetrahydrodipicolinate. L-Aspartate 4-semialdehyde + Pyruvate <=> (2S,4S)-4-Hydroxy-2,3,4,5-tetrahydrodipicolinate + H2O (R10147, EC 4.3.3.7). Catalysed by 4-hydroxy-tetrahydrodipicolinate synthase: HA039_04605, dapA (HA039_08550), dapA (HA039_26495).
4) (2S,4S)-4-Hydroxy-2,3,4,5-tetrahydrodipicolinate <=> 2,3,4,5-Tetrahydrodipicolinate. 2,3,4,5-Tetrahydrodipicolinate + NAD+ + H2O <=> (2S,4S)-4-Hydroxy-2,3,4,5-tetrahydrodipicolinate + NADH + H+ (R04198, EC 1.17.1.8). Catalysed by 4-hydroxy-tetrahydrodipicolinate reductase: HA039_08575. Alternatively: 2,3,4,5-Tetrahydrodipicolinate + NADP+ + H2O <=> (2S,4S)-4-Hydroxy-2,3,4,5-tetrahydrodipicolinate + NADPH + H+ (R04199, EC 1.17.1.8). Catalysed by 4-hydroxy-tetrahydrodipicolinate reductase: HA039_08575.
5) 2,3,4,5-Tetrahydrodipicolinate <=> LL-2,6-Diaminoheptanedioate. Reaction R07613. No gene is listed for this step.
6) LL-2,6-Diaminoheptanedioate <=> meso-2,6-Diaminoheptanedioate (R02735, EC 5.1.1.7). Catalysed by diaminopimelate epimerase: HA039_08290.
7) meso-2,6-Diaminoheptanedioate <=> L-Lysine. meso-2,6-Diaminoheptanedioate <=> L-Lysine + CO2 (R00451, EC 4.1.1.20). Catalysed by diaminopimelate decarboxylase: lysA (HA039_06370), lysA (HA039_10495), HA039_21300.

## Shikimate pathway, phosphoenolpyruvate + erythrose-4P => chorismate (module M00022, partly present)
1) Phosphoenolpyruvate + D-Erythrose 4-phosphate <=> 2-Dehydro-3-deoxy-D-arabino-heptonate 7-phosphate. Phosphoenolpyruvate + D-Erythrose 4-phosphate + H2O <=> 2-Dehydro-3-deoxy-D-arabino-heptonate 7-phosphate + Orthophosphate (R01826, EC 2.5.1.54). Catalysed by 3-deoxy-7-phosphoheptulonate synthase: HA039_20535, HA039_25485, HA039_29915.
2) 2-Dehydro-3-deoxy-D-arabino-heptonate 7-phosphate <=> 3-Dehydroquinate. 2-Dehydro-3-deoxy-D-arabino-heptonate 7-phosphate <=> 3-Dehydroquinate + Orthophosphate (R03083, EC 4.2.3.4). Catalysed by shikimate kinase / 3-dehydroquinate synthase: HA039_28785.
3) 3-Dehydroquinate <=> 3-Dehydroshikimate. 3-Dehydroquinate <=> 3-Dehydroshikimate + H2O (R03084, EC 4.2.1.10). Catalysed by 3-dehydroquinate dehydratase II: aroQ (HA039_28790).
4) 3-Dehydroshikimate <=> Shikimate. Reaction R02413. No gene is listed for this step.
5) Shikimate <=> Shikimate 3-phosphate. ATP + Shikimate <=> ADP + Shikimate 3-phosphate (R02412, EC 2.7.1.71). Catalysed by shikimate kinase: HA039_28780, HA039_29890; shikimate kinase / 3-dehydroquinate synthase: HA039_28785.
6) Shikimate 3-phosphate <=> 5-O-(1-Carboxyvinyl)-3-phosphoshikimate. Phosphoenolpyruvate + Shikimate 3-phosphate <=> Orthophosphate + 5-O-(1-Carboxyvinyl)-3-phosphoshikimate (R03460, EC 2.5.1.19). Catalysed by 3-phosphoshikimate 1-carboxyvinyltransferase: aroA (HA039_10945), aroA (HA039_29900).
7) 5-O-(1-Carboxyvinyl)-3-phosphoshikimate <=> Chorismate. 5-O-(1-Carboxyvinyl)-3-phosphoshikimate <=> Chorismate + Orthophosphate (R01714, EC 4.2.3.5). Catalysed by chorismate synthase: aroC (HA039_28775), aroC (HA039_29895).

## Glyoxylate cycle (module M00012, partly present)
1) Acetyl-CoA + Oxaloacetate <=> Citrate. Citrate + CoA <=> Acetyl-CoA + H2O + Oxaloacetate (R00351, EC 2.3.3.1). Catalysed by citrate synthase: HA039_19775, HA039_22885.
2) Citrate <=> cis-Aconitate. Citrate <=> cis-Aconitate + H2O (R01325, EC 4.2.1.3). Catalysed by aconitate hydratase: acnA (HA039_07080).
3) cis-Aconitate <=> Isocitrate. Isocitrate <=> cis-Aconitate + H2O (R01900, EC 4.2.1.3). Catalysed by aconitate hydratase: acnA.
4) Isocitrate <=> Glyoxylate. Reaction R00479. No gene is listed for this step.
5) Acetyl-CoA + Glyoxylate <=> (S)-Malate. (S)-Malate + CoA <=> Acetyl-CoA + H2O + Glyoxylate (R00472, EC 2.3.3.9). Catalysed by malate synthase: HA039_06245.
6) (S)-Malate <=> Oxaloacetate. (S)-Malate + NAD+ <=> Oxaloacetate + NADH + H+ (R00342, EC 1.1.1.37). Catalysed by malate dehydrogenase: HA039_12745.

## Pantothenate biosynthesis, valine/L-aspartate => pantothenate (module M00119, partly present)
1) L-Valine <=> 3-Methyl-2-oxobutanoic acid. Reaction R01214 (HA039_09405, HA039_28540), as in step 5 of module M00019.
2) 3-Methyl-2-oxobutanoic acid <=> 2-Dehydropantoate. 5,10-Methylenetetrahydrofolate + 3-Methyl-2-oxobutanoic acid + H2O <=> Tetrahydrofolate + 2-Dehydropantoate (R01226, EC 2.1.2.11). Catalysed by 3-methyl-2-oxobutanoate hydroxymethyltransferase: panB (HA039_24840).
3) 2-Dehydropantoate <=> (R)-Pantoate. (R)-Pantoate + NADP+ <=> 2-Dehydropantoate + NADPH + H+ (R02472, EC 1.1.1.169). Catalysed by 2-dehydropantoate 2-reductase: HA039_02185, HA039_02245, HA039_05050, HA039_05915, HA039_06660, HA039_30385.
4) New starting compound: L-Aspartate <=> beta-Alanine. L-Aspartate <=> beta-Alanine + CO2 (R00489, EC 4.1.1.15). Catalysed by glutamate decarboxylase: HA039_14800.
5) (R)-Pantoate + beta-Alanine <=> Pantothenate. ATP + (R)-Pantoate + beta-Alanine <=> AMP + Diphosphate + Pantothenate (R02473, EC 6.3.2.1). Catalysed by pantoate--beta-alanine ligase: HA039_14665.

## Trehalose biosynthesis, D-glucose-1P => trehalose (module M00565, partly present)
1) D-Glucose 1-phosphate <=> ADP-glucose. ATP + D-Glucose 1-phosphate <=> Diphosphate + ADP-glucose (R00948, EC 2.7.7.27). Catalysed by glucose-1-phosphate adenylyltransferase: glgC (HA039_03125).
2) ADP-glucose <=> Amylose. Reaction R02421. No gene is listed for this step.
3) Amylose <=> Starch (R02110, EC 2.4.1.18). Catalysed by 1,4-alpha-glucan branching enzyme: glgB (HA039_09930).
4) Starch <=> Maltodextrin. Starch + n H2O <=> (n+1) Maltodextrin (R11261, EC 3.2.1.68). Catalysed by isoamylase: glgX (HA039_06725), glgX (HA039_09835).
5) Maltodextrin <=> 1-alpha-D-[(1->4)-alpha-D-Glucosyl](n-1)-alpha-D-glucopyranoside (R01824, EC 5.4.99.15). Catalysed by (1->4)-alpha-D-glucan 1-alpha-D-glucosylmutase: treY (HA039_06735).
6) 1-alpha-D-[(1->4)-alpha-D-Glucosyl](n-1)-alpha-D-glucopyranoside <=> alpha,alpha-Trehalose. 1-alpha-D-[(1->4)-alpha-D-Glucosyl](n-1)-alpha-D-glucopyranoside + H2O <=> alpha,alpha-Trehalose + Maltodextrin (R11256, EC 3.2.1.141). Catalysed by maltooligosyltrehalose trehalohydrolase: treZ (HA039_06750).

## Ornithine-ammonia cycle (module M00978, partly present)
1) Ammonia <=> L-Glutamine. ATP + L-Glutamate + Ammonia <=> ADP + Orthophosphate + L-Glutamine (R00253, EC 6.3.1.2). Catalysed by glutamine synthetase: HA039_03250, HA039_24895, HA039_25020, glnA (HA039_25130), HA039_28150.
2) L-Glutamine <=> Carbamoyl phosphate. 2 ATP + L-Glutamine + HCO3- + H2O <=> 2 ADP + Orthophosphate + L-Glutamate + Carbamoyl phosphate (R00575, EC 6.3.5.5). Catalysed by carbamoyl-phosphate synthase large subunit: carB (HA039_28845); carbamoyl-phosphate synthase small subunit: carA (HA039_28840).
3) Carbamoyl phosphate <=> L-Citrulline. Carbamoyl phosphate + L-Ornithine <=> Orthophosphate + L-Citrulline (R01398, EC 2.1.3.3). Catalysed by ornithine carbamoyltransferase: HA039_02595, argF (HA039_07325), HA039_20620.
4) L-Citrulline <=> N-(L-Arginino)succinate. ATP + L-Citrulline + L-Aspartate <=> AMP + Diphosphate + N-(L-Arginino)succinate (R01954, EC 6.3.4.5). Catalysed by argininosuccinate synthase: HA039_28390.
5) N-(L-Arginino)succinate <=> L-Arginine. N-(L-Arginino)succinate <=> Fumarate + L-Arginine (R01086, EC 4.3.2.1). Catalysed by argininosuccinate lyase: HA039_02660, argH (HA039_16955), argH (HA039_16975), argH (HA039_28395).
6) L-Arginine <=> CO2 + Ammonia. Reaction R13308. No gene is listed for this step.

## Phenylalanine biosynthesis, chorismate => phenylpyruvate => phenylalanine (module M00024, partly present)
1) Chorismate <=> Prephenate (R01715, EC 5.4.99.5). Catalysed by chorismate mutase: HA039_26005; chorismate mutase: HA039_12920.
2) Prephenate <=> Phenylpyruvate. Prephenate <=> Phenylpyruvate + H2O + CO2 (R01373, EC 4.2.1.51). Catalysed by prephenate dehydratase: HA039_06100, pheA (HA039_17455).
3) Phenylpyruvate <=> L-Phenylalanine. L-Phenylalanine + 2-Oxoglutarate <=> Phenylpyruvate + L-Glutamate (R00694, EC 2.6.1.1, 2.6.1.9). Catalysed by aspartate aminotransferase: HA039_13560; histidinol-phosphate aminotransferase: hisC, HA039_25790, HA039_26660.

## dTDP-L-megosamine biosynthesis (module M00800, partly present)
1) dTDP-4-oxo-6-deoxy-D-glucose <=> dTDP-3,4-dioxo-2,6-dideoxy-D-glucose. dTDP-4-oxo-6-deoxy-D-glucose <=> dTDP-3,4-dioxo-2,6-dideoxy-D-glucose + H2O (R05518, EC 4.2.1.159). Catalysed by dTDP-4-dehydro-6-deoxy-alpha-D-glucopyranose 2,3-dehydratase: HA039_05635.
